One subsystem of Cecum.out.p_ctg.gfa.seq.fa.len.linear.fa.bin.684 (ParkinsonLab/ChickenGIT_modeling), a genome-scale metabolic model of an organism or community that the file does not name: 3 reactions and 1 gene.

1. L-Leucine:2-oxoglutarate aminotransferase, EC 2.6.1.42
   2-Oxoglutarate + L-Leucine <-> L-Glutamate + 4MOP  (cytosol)
   Genes: sequence_4_25198_26199

2. L-Valine:2-oxoglutarate aminotransferase, EC 2.6.1.42
   2-Oxoglutarate + L-Valine <-> L-Glutamate + 3-Methyl-2-oxobutanoate  (cytosol)
   Genes: sequence_4_25198_26199

3. L-Isoleucine:2-oxoglutarate aminotransferase, EC 2.6.1.42
   2-Oxoglutarate + L-Isoleucine <-> L-Glutamate + 3MOP  (cytosol)
   Genes: sequence_4_25198_26199

Subsystem: L-leucine degradation IV (Stickland reaction)